One subsystem of bsubtilis (hollowjellyfish0405/GEM-Analysis-gapseq-AlphaGEM-Zebrafish), a genome-scale metabolic model of an organism or community that the file does not name: 7 reactions and 2 genes.

1. D-glucuronate aldose-ketose-isomerase, EC 5.3.1.12
   Glucuronate <=> D-Fructuronate  (cytosol)
   Genes: sp_O34808_O34808

2. D-glucuronate aldose-ketose-isomerase, EC 5.3.1.12
   beta-D-Glucuronic acid <=> D-Fructuronate  (cytosol)
   Genes: sp_O34808_O34808

3. rxn05122, EC 3.2.1.67
   H2O + Digalacturonate => 2 D-Galacturonate  (cytosol)
   Genes: sp_P39130_P39130

4. D-Galacturonate aldose-ketose-isomerase, EC 5.3.1.12
   D-Galacturonate <=> D-Tagaturonate  (cytosol)
   Genes: sp_O34808_O34808

5. D-Galacturonate aldose-ketose-isomerase, EC 5.3.1.12
   galacturonate <=> D-Tagaturonate  (cytosol)
   Genes: sp_O34808_O34808

6. R07413, EC 3.2.1.67
   H2O + Digalacturonate => 2 galacturonate  (cytosol)
   Genes: sp_P39130_P39130

7. galacturonan 1,4-alpha-galacturonidase, EC 3.2.1.67
   2 H2O + 1-4-alpha-D-galacturonosyl => 3 D-Galacturonate  (cytosol)
   Genes: sp_P39130_P39130

Subsystem: pectin degradation II